bin_169 (David-Lee86/min-com-choc): [2Fe-2S] iron-sulfur cluster biosynthesis
Organism: an organism or community that the file does not name
10 reactions and 3 genes.

reaction | equation | compartment | EC | gene rule | PMID
RXN-14381 | an S-sulfanyl-[L-cysteine desulfurase] + a [disordered-form [Fe-S] cluster scaffold protein] -> an S-sulfanyl-[cysteine desulfurase]-[disordered-form scaffold protein] complex | cytosol | - | - | -
RXN-14384 | an S-sulfanyl-[cysteine desulfurase]-[disordered-form scaffold protein] complex -> a [cysteine desulfurase]-S-sulfanyl-[disordered-form scaffold protein] complex | cytosol | - | - | -
RXN-14385 | L-cysteine + a [cysteine desulfurase]-S-sulfanyl-[disordered-form scaffold protein] complex -> L-alanine + an S-sulfanyl-[cysteine desulfurase]-S-sulfanyl-[disordered-form scaffold protein] complex | cytosol | - | (bin_169_contig57_116692_117861_+) or (bin_169_contig73_40478_41389_+) or (bin_169_contig9_1840_3036_-) | -
RXN-14386 | an S-sulfanyl-[cysteine desulfurase]-S-sulfanyl-[disordered-form scaffold protein] complex -> a [cysteine desulfurase]-(S-sulfanyl)2-[disordered-form scaffold protein] complex | cytosol | - | - | -
RXN-14387 | a [cysteine desulfurase]-(S-sulfanyl)2-[disordered-form scaffold protein] complex + 2 Fe3+ -> a [cysteine desulfurase]-[scaffold protein-(2Fe-2S)] complex | cytosol | - | - | -
RXN-14388 | a [cysteine desulfurase]-[scaffold protein-(2Fe-2S)] complex + an [Fe-S cluster biosynthesis co-chaperone] -> a [co-chaperone]-[scaffold protein-(2Fe-2S)] complex + an [L-cysteine desulfurase] | cytosol | - | - | -
RXN-14389 | a [co-chaperone]-[scaffold protein-(2Fe-2S)] complex + an [Fe-S cluster biosynthesis chaperone]-ATP -> a [chaperone-ATP]-[co-chaperone]-[scaffold protein-(2Fe-2S)] complex | cytosol | - | - | -
RXN-14390 | a [chaperone-ATP]-[co-chaperone]-[scaffold protein-(2Fe-2S)] complex + an apo-iron-sulfur protein -> a [chaperone-ADP]-[disordered-form scaffold protein] complex + an [Fe-S cluster biosynthesis co-chaperone] + an [2Fe-2S] cluster protein + phosphate | cytosol | - | - | -
RXN-14391 | a [chaperone-ADP]-[disordered-form scaffold protein] complex + ATP -> an [Fe-S cluster biosynthesis chaperone]-ATP + a [disordered-form [Fe-S] cluster scaffold protein] + ADP | cytosol | - | - | -
IscS | L-cysteine + an [L-cysteine desulfurase] -> L-alanine + an S-sulfanyl-[L-cysteine desulfurase] | cytosol | - | (bin_169_contig57_116692_117861_+) or (bin_169_contig73_40478_41389_+) or (bin_169_contig9_1840_3036_-) | -

Genes: bin_169_contig57_116692_117861_+, bin_169_contig73_40478_41389_+, bin_169_contig9_1840_3036_-